One subsystem of Fischerella-sp-NIES-3754 (paromita98/RECONSTRUCTION-OF-GENOME-SCALE-METABOLIC-MODEL), a genome-scale metabolic model of an organism or community that the file does not name: 3 reactions and 1 gene.

- methylthioribose-1-phosphate <=> methylthioribulose-1-phosphate in the cytosol. 5-Methylthio-5-deoxy-D-ribose-1-phosphate ketol-isomerase (EC 5.3.1.23), encoded by NZ_AP017305_1_908353_907316.
- 5-Deoxyribose-1-phosphate <=> 5-deoxy-D-ribulose-1-phosphate-c0 in the cytosol. S-methyl-5-thioribose-1-phosphate isomerase (EC 5.3.1.23), encoded by NZ_AP017305_1_908353_907316.
- 5-deoxy-D-ribulose-1-phosphate-c0 <=> Acetaldehyde + Glycerone-phosphate in the cytosol. 5-deoxyribulose-1-phosphate aldolase (EC 4.1.2.62), no gene assigned.

Subsystem: 5'-deoxyadenosine degradation II